One subsystem of Path2Models BMID000000140670, a genome-scale metabolic model of Salmonella gallinarum (strain 287/91 / NCTC 13346): 2 reactions and 2 genes.
The model assigns no subsystems; reactions are grouped by the KEGG pathway of their KEGG reaction, so a group may be only a fragment of its pathway. Arrows are two-way because the pipeline did not curate directions.

1. Digalactosylceramide galactohydrolase, EC 3.2.1.22
   H2O + lactosyl-N-acylsphingosine <-> D-galactosyl-N-acylsphingosine + D-galactopyranose  (intracellular)
   Genes: SG4143
   KEGG R04019, R06094

2. Sulfatide sulfohydrolase, EC 3.1.6.1, 3.1.6.8
   2 H(+) + D-galactosyl-N-acylsphingosine + sulfate <-> galactosylceramide sulfate + H2O  (intracellular)
   Genes: SG3016
   KEGG R04856, R06280

Subsystem: Sphingolipid metabolism